Pyrimidine catabolism in an organism or community that the file does not name
Subsystem of ZS_bin_24_pep (JianfengLiu1/Biohydrogen_GEMs_iMeta), a genome-scale metabolic model of an organism or community that the file does not name. It holds 6 reactions and 4 genes.
The model file names no subsystems; reactions are grouped by the subsystem or pathway that their identifiers have in BiGG, VMH, KEGG or MetaCyc, so a group may be only a fragment of its pathway.

1. Dihydropyrimidinase (5,6-dihydrouracil), EC 3.5.2.2
   5,6-dihydrouracil + H2O → N-Carbamoyl-beta-alanine + H+  (cytosol)
   Genes: ZS_bin_24_GM001027

2. B-ureidopropionase, EC 3.5.1.6
   N-Carbamoyl-beta-alanine + H2O + 2 H+ → Beta-Alanine + CO2 + Ammonium  (cytosol)
   Genes: ZS_bin_24_GM000733

3. Dihydropyrimidinase (dihydrothymine), EC 3.5.2.2
   5,6-Dihydrothymine + H2O → 3-Ureidoisobutyrate + H+  (cytosol)
   Genes: ZS_bin_24_GM001027

4. Beta-ureidopropionase (D-3-amino-isobutanoate forming)
   3-Ureidoisobutyrate + H2O + 2 H+ → D-3-Amino-isobutanoate + CO2 + Ammonium  (cytosol)
   Genes: ZS_bin_24_GM000837

5. Dihydrouracil dehydrogenase (NADP), EC 1.3.1.2
   5,6-dihydrouracil + NADP+ ⇌ H+ + NADPH + Uracil  (cytosol)
   Genes: ZS_bin_24_GM000622

6. Dihydrothymin dehydrogenase (NADP), EC 1.3.1.2
   5,6-Dihydrothymine + NADP+ ⇌ H+ + NADPH + Thymine  (cytosol)

Genes: ZS_bin_24_GM000837, ZS_bin_24_GM001027, ZS_bin_24_GM000622, ZS_bin_24_GM000733